Lactobacillus paracollinoides DSM 15502 = JCM 11969 (Tjmoutinho/Lactobacillus): Glutathione metabolism
Organism: Secundilactobacillus paracollinoides DSM 15502 = JCM 11969
5 reactions and 7 genes.
The model file names no subsystems; reactions are grouped by the subsystem or pathway that their identifiers have in BiGG, VMH, KEGG or MetaCyc, so a group may be only a fragment of its pathway.

1. L-cysteinylglycine dipeptidase (rxn00650_c), EC 3.4.11.1, 3.4.11.2, 3.4.11.23
   H2O + Cys-Gly <-> Glycine + L-Cysteine  (cytosol)
   Genes: (1423785_._4_._peg_._2469 or 1423785_._4_._peg_._959) or 1423785_._4_._peg_._2148

2. gamma-L-Glutamyl-L-cysteine:glycine ligase (ADP-forming) (rxn00351_c), EC 6.3.2.3
   ATP + Glycine + gamma-Glutamylcysteine -> ADP + Phosphate + GSH + H+  (cytosol)
   Genes: 1423785_._4_._peg_._1013

3. Glutathione:hydrogen-peroxide oxidoreductase (rxn00205_c), EC 1.11.1.9
   H2O2 + 2 GSH -> 2 H2O + Oxidized glutathione  (cytosol)
   Genes: 1423785_._4_._peg_._575 or 1423785_._4_._peg_._575

4. Thiosulfate:thiol sulfurtransferase (rxn06060_c), EC 2.8.1.3
   2 GSH + H2S2O3 <-> H+ + Sulfite + Oxidized glutathione + H2S  (cytosol)
   Genes: 1423785_._4_._peg_._347

5. L-Glutamate:L-cysteine gamma-ligase (ADP-forming) (rxn00646_c), EC 6.3.2.2
   ATP + L-Glutamate + L-Cysteine -> ADP + Phosphate + H+ + gamma-Glutamylcysteine  (cytosol)
   Genes: 1423785_._4_._peg_._902 or 1423785_._4_._peg_._1013

Genes: 1423785_._4_._peg_._1013, 1423785_._4_._peg_._902, 1423785_._4_._peg_._2469, 1423785_._4_._peg_._959, 1423785_._4_._peg_._2148, 1423785_._4_._peg_._575, 1423785_._4_._peg_._347